Reactions with no subsystem in Clostridium sp. CAG:354_28_25 (part 1 of 2)
Subsystem of 1896989.0 (lanl/friendlyNets), a genome-scale metabolic model of Clostridium sp. CAG:354_28_25. It holds 200 reactions and 140 genes.

reaction | equation | compartment | EC | gene rule | PMID
FACOAL160(ISO) | CoA + fa6 + ATP => PPi + AMP + fa6coa | cytosol | 6.2.1.3 | OKZ60748.1 or OKZ60380.1 or OKZ60391.1 | -
DNA replication | => DNA replication | cytosol | - | (OKZ60527.1 and OKZ60778.1 and (OKZ61054.1 or OKZ59878.1) and OKZ59634.1 and OKZ59619.1 and OKZ60782.1 and OKZ59886.1 and OKZ60440.1 and OKZ60787.1 and OKZ60393.1 and OKZ60779.1 and OKZ59464.1 and OKZ59447.1 and OKZ61043.1) or OKZ59638.1 | -
biomass | 0.00719528 Siroheme + 0.00719528 Calomide + 0.00719528 Mn2+ + 0.00719528 FAD + 0.0544956 L-Tryptophan + 0.0251172 Phosphatidylglycerol dioctadecanoyl + 0.00719528 Sulfate + 0.00309563 Stearoyllipoteichoic acid (n=24), linked, glucose substituted + 0.0251172 phosphatidylethanolamine dioctadecanoyl + 0.00719528 BIOT + 0.193398 L-Arginine + 0.00719528 Heme + 0.00719528 Putrescine + 0.0251172 Stearoylcardiolipin (B. subtilis) + 0.00719528 Spermidine + 0.00719528 TPP + 0.00309563 tcam + 0.00719528 FMN + 0.00719528 Ca2+ + 0.00719528 GSH + 0.00719528 Zn2+ + 0.307716 L-Valine + 0.00309563 Stearoyllipoteichoic acid (n=24), linked, D-alanine substituted + 0.00719528 Cl- + 0.00719528 Riboflavin + 0.270429 L-Isoleucine + 0.00719528 5-Methyltetrahydrofolate + 0.323695 L-Lysine + 0.00719528 Pyridoxal phosphate + 0.00719528 2-Demethylmenaquinone 8 + 0.0116907 dGTP + 0.00719528 S-Adenosyl-L-methionine + 0.409331 Glycine + 0.176189 L-Phenylalanine + RNA transcription + Protein biosynthesis + 0.161028 L-Proline + 0.00719528 Tetrahydrofolate + 0.0151845 TTP + 0.0424026 GTP + 0.00309563 glycerol teichoic acid (n=45), linked, unsubstituted + 0.11104 L-Tyrosine + 0.186842 L-Threonine + 0.00309563 Stearoyllipoteichoic acid (n=24), linked, unsubstituted + 0.267561 L-Alanine + 0.0261242 CTP + 0.261005 L-Glutamine + 41.2914 ATP + 0.00719528 NADP + 0.056954 L-Cysteine + 0.00719528 Fe2+ + 0.34746 L-Leucine + 0.00719528 UDP-N-acetylglucosamine + 0.00719528 CoA + 0.00719528 ACP + 0.00309563 Stearoyllipoteichoic acid (n=24), linked, N-acetyl-D-glucosamine + 0.148326 L-Aspartate + 0.00309563 glycerol teichoic acid (n=45), linked, D-ala substituted + 0.00719528 Mg + 0.00309563 Bactoprenyl diphosphate + 0.00719528 NAD + DNA replication + 0.261005 L-Glutamate + 0.00309563 Peptidoglycan polymer (n subunits) + 0.0151845 dATP + 0.00719528 K+ + 0.216753 L-Serine + 0.00719528 Menaquinone 8 + 0.148326 L-Asparagine + 41.257 H+ + 0.0819482 L-Histidine + 0.113498 L-Methionine + 0.0116907 dCTP + 0.0282247 UTP + 0.00719528 fe3 + 0.00719528 10-Formyltetrahydrofolate + 0.00309563 glycerol teichoic acid (n=45), linked, glucose substituted + 0.00719528 Ubiquinone-8 + 0.00719528 Co2+ + 0.00719528 Cu2+ => 0.00719528 Cobinamide + 0.00719528 Dimethylbenzimidazole + Biomass + 41.2498 Phosphate + 0.00719528 apo-ACP + 41.257 ADP + 0.0123825 Peptidoglycan polymer (n-1 subunits) + 45.354 H2O + 0.184897 PPi | cytosol | - | - | -
Teichoic acid (glucose substituted) export | Prenol-45n teichoic acid-glucose substituted + Peptidoglycan polymer (n-1 subunits) <=> glycerol teichoic acid (n=45), linked, glucose substituted + H+ + Undecaprenylphosphate | cytosol | 3.6.3.40 | OKZ60239.1 | -
Teichoic acid (unsubstituted) export | Prenol-45n teichoic acid + Peptidoglycan polymer (n-1 subunits) <=> glycerol teichoic acid (n=45), linked, unsubstituted + H+ + Undecaprenylphosphate | cytosol | 3.6.3.40 | OKZ60239.1 | -
Teichoic acid (D-alanine substituted) export | Prenol-45n teichoic acid-alanine substituted + Peptidoglycan polymer (n-1 subunits) <=> glycerol teichoic acid (n=45), linked, D-ala substituted + H+ + Undecaprenylphosphate | cytosol | 3.6.3.40 | OKZ60239.1 | -
Peptidoglycan subunit synthesis | Undecaprenyl-diphospho-N-acetylmuramoyl--N-acetylglucosamine-L-ala-D-glu-meso-2-6-diaminopimeloyl-D-ala-D-ala + Peptidoglycan polymer (n-1 subunits) <=> Bactoprenyl diphosphate + Peptidoglycan polymer (n subunits) | cytosol | - | OKZ60427.1 or OKZ60000.1 or OKZ60512.1 | -
aminopeptidase | H2O + gly-asp-L <=> Glycine + L-Aspartate | cytosol | 3.4.13.18 | OKZ59735.1 or OKZ60454.1 | -
Gly-Phe aminopeptidase | Gly-Phe + H2O <=> L-Phenylalanine + Glycine | cytosol | 3.4.11.2 | OKZ59735.1 or OKZ60454.1 | -
aminopeptidase | L-alanylglycine + H2O <=> L-Alanine + Glycine | cytosol | 3.4.13.18 | OKZ59735.1 or OKZ60454.1 | -
Gly-Try aminopeptidase | Gly-Tyr + H2O <=> L-Tyrosine + Glycine | cytosol | 3.4.11.2 | OKZ59735.1 or OKZ60454.1 | -
aminopeptidase | Gly-Gln + H2O <=> Glycine + L-Glutamine | cytosol | 3.4.13.18 | OKZ59735.1 or OKZ60454.1 | -
Gly-Cys aminopeptidase | Gly-Cys + H2O <=> Glycine + L-Cysteine | cytosol | 3.4.11.2 | OKZ59735.1 or OKZ60454.1 | -
methionyl aminopeptidase | gly-glu-L + H2O <=> L-Glutamate + Glycine | cytosol | - | OKZ59735.1 or OKZ60454.1 | -
10-Formyltetrahydrofolate:L-glutamate ligase (ADP-forming) | L-Glutamate + 10-Formyltetrahydrofolate + ATP => 10-Formyl-THF-L-glutamate + ADP + Phosphate + H+ | cytosol | 6.3.2.12, 6.3.2.17 | OKZ60384.1 and OKZ60384.1 | -
methionyl aminopeptidase | ala-L-glu-L + H2O <=> L-Glutamate + L-Alanine | cytosol | - | OKZ59735.1 or OKZ60454.1 | -
methionyl aminopeptidase | ala-L-Thr-L + H2O <=> L-Threonine + L-Alanine | cytosol | - | OKZ59735.1 or OKZ60454.1 | -
aminopeptidase | Ala-Gln + H2O <=> L-Alanine + L-Glutamine | cytosol | 3.4.13.18 | OKZ59735.1 or OKZ60454.1 | -
aminopeptidase | ala-L-asp-L + H2O <=> L-Alanine + L-Aspartate | cytosol | 3.4.13.18 | OKZ59735.1 or OKZ60454.1 | -
aminopeptidase | Ala-His + H2O <=> L-Histidine + L-Alanine | cytosol | 3.4.13.18 | OKZ59735.1 or OKZ60454.1 | -
methionyl aminopeptidase | met-L-ala-L + H2O + H+ <=> L-Alanine + L-Methionine | cytosol | - | OKZ59735.1 or OKZ60454.1 | -
aminopeptidase | Gly-Met + H2O <=> Glycine + L-Methionine | cytosol | 3.4.13.18 | OKZ59735.1 or OKZ60454.1 | -
Gly-Leu aminopeptidase | Gly-Leu + H2O <=> Glycine + L-Leucine | cytosol | 3.4.11.2 | OKZ59735.1 or OKZ60454.1 | -
methionyl aminopeptidase | gly-asn-L + H2O <=> Glycine + L-Asparagine | cytosol | - | OKZ59735.1 or OKZ60454.1 | -
Lysophospholipase L1 (2-acylglycerophosphoethanolamine, n-C16:1) (periplasm) | 1-Acyl-sn-glycero-3-phosphoethanolamine hexadec-9-enoyl + H2O <=> Glycerophosphoethanolamine + hexadecenoate + H+ | cytosol | 3.1.1.5 | OKZ59569.1 | -
Lysophospholipase L2 (2-acylglycerophosphoethanolamine, n-C12:0) | 2-Acyl-sn-glycero-3-phosphoethanolamine dodecanoyl + H2O <=> H+ + Glycerophosphoethanolamine + ddca | cytosol | 3.1.1.5 | OKZ59569.1 | -
Lysophospholipase L1 (2-acylglycerophosphoethanolamine, n-C18:1) (periplasm) | L-2-Lysophosphatidylethanolamine + H2O <=> H+ + Glycerophosphoethanolamine + octadecenoate | cytosol | 3.1.1.5 | OKZ59569.1 | -
Lysophospholipase L2 (2-acylglycerophosphoethanolamine, n-C16:0) | 2-Acyl-sn-glycero-3-phosphoethanolamine (n-C16:0) + H2O <=> Palmitate + H+ + Glycerophosphoethanolamine | cytosol | 3.1.1.5 | OKZ59569.1 | -
Lysophospholipase L1 (2-acylglycerophosphotidate, n-C16:0) (periplasm) | 1-hexadecanoyl-sn-glycerol 3-phosphate + H2O <=> 2 H+ + Glycerol-3-phosphate + Palmitate | cytosol | 3.1.1.5 | OKZ59569.1 | -
isopentadecanoyl-CDPdiacylglycerol:sn-glycerol-3-phosphate 3-phosphatidyltransferase | Glycerol-3-phosphate + CDP-1,2-diisopentadecanoylglycerol <=> Diisopentadecanoylphosphatidylglycerophosphate + CMP | cytosol | 2.7.8.5 | OKZ59769.1 or OKZ59991.1 | -
Lysophospholipase L2 (2-acylglycerophosphotidate, n-C12:0) | 2-dodecanoyl-sn-glycerol 3-phosphate + H2O <=> ddca + 2 H+ + Glycerol-3-phosphate | cytosol | 3.1.1.5 | OKZ59569.1 | -
Lysophospholipase L1 (2-acylglycerophosphotidate, n-C12:0) (periplasm) | 1-dodecanoyl-sn-glycerol 3-phosphate + H2O <=> H+ + Glycerol-3-phosphate + ddca | cytosol | 3.1.1.5 | OKZ59569.1 | -
Lysophospholipase L2 (2-acylglycerophosphotidate, n-C18:1) | 2-octadec-11-enoyl-sn-glycerol 3-phosphate + H2O <=> octadecenoate + 2 H+ + Glycerol-3-phosphate | cytosol | 3.1.1.5 | OKZ59569.1 | -
Lysophospholipase L1 (2-acylglycerophosphotidate, n-C18:1) (periplasm) | 1-octadec-11-enoyl-sn-glycerol 3-phosphate + H2O <=> 2 H+ + Glycerol-3-phosphate + octadecenoate | cytosol | 3.1.1.5 | OKZ59569.1 | -
anteisopentadecanoyl-CDPdiacylglycerol:sn-glycerol-3-phosphate 3-phosphatidyltransferase | CDP-1,2-dianteisopentadecanoylglycerol + Glycerol-3-phosphate <=> Dianteisopentadecanoylphosphatidylglycerophosphate + CMP | cytosol | 2.7.8.5 | OKZ59769.1 or OKZ59991.1 | -
Phosphatidylglycerol synthase (n-C16:0) | CDP-1,2-dihexadecanoylglycerol + Glycerol-3-phosphate <=> Phosphatidylglycerophosphate dihexadecanoyl + CMP | cytosol | 2.7.8.5 | OKZ59769.1 or OKZ59991.1 | -
Phosphatidylglycerol synthase (n-C18:1) | CDP-1,2-dioctadec-11-enoylglycerol + Glycerol-3-phosphate <=> Phosphatidylglycerophosphate dioctadec-11-enoyl + CMP | cytosol | 2.7.8.5 | OKZ59769.1 or OKZ59991.1 | -
Lysophospholipase L2 (2-acylglycerophosphotidate, n-C18:0) | 2-octadecanoyl-sn-glycerol 3-phosphate + H2O <=> ocdca + 2 H+ + Glycerol-3-phosphate | cytosol | 3.1.1.5 | OKZ59569.1 | -
Lysophospholipase L1 (2-acylglycerophosphotidate, n-C18:0) (periplasm) | 1-octadecanoyl-sn-glycerol 3-phosphate + H2O <=> H+ + Glycerol-3-phosphate + ocdca | cytosol | 3.1.1.5 | OKZ59569.1 | -
isohexadecanoyl-CDPdiacylglycerol:sn-glycerol-3-phosphate 3-phosphatidyltransferase | Glycerol-3-phosphate + CDP-1,2-diisohexadecanoylglycerol <=> Diisohexadecanoylphosphatidylglycerophosphate + CMP | cytosol | 2.7.8.5 | OKZ59769.1 or OKZ59991.1 | -
Lysophospholipase L2 (2-acylglycerophosphotidate, n-C16:1) | 2-hexadec-9-enoyl-sn-glycerol 3-phosphate + H2O <=> 2 H+ + Glycerol-3-phosphate + hexadecenoate | cytosol | 3.1.1.5 | OKZ59569.1 | -
glycerol-3-phosphate acyltransferase (C12:0) | Glycerol-3-phosphate + Dodecanoyl-ACP => ACP + 1-dodecanoyl-sn-glycerol 3-phosphate | cytosol | 2.3.1.15 | OKZ60941.1 | -
acyl-[acyl-carrier-protein] synthetase  (n-C16:1) | ATP + ACP + hexadecenoate => Hexadecenoyl-ACP + PPi + AMP + 2 H+ | cytosol | 6.2.1.20 | OKZ60941.1 | -
laurate-[acyl-carrier-protein] ligase | ATP + ddca + ACP => PPi + AMP + H+ + Dodecanoyl-ACP | cytosol | 6.2.1.20 | OKZ60941.1 | -
acyl-[acyl-carrier-protein] synthetase  (n-C14:1) | ATP + ACP + tetradecenoate => PPi + AMP + 2 H+ + Tetradecenoyl-ACP | cytosol | 6.2.1.20 | OKZ60941.1 | -
glycerol-3-phosphate acyltransferase (C14:1) | Tetradecenoyl-ACP + 2 H+ + Glycerol-3-phosphate => ACP + 1-tetradec-7-enoyl-sn-glycerol 3-phosphate | cytosol | 2.3.1.15 | OKZ60941.1 | -
Lysophospholipase L1 (2-acylglycerophosphotidate, n-C14:1) (periplasm) | 1-tetradec-7-enoyl-sn-glycerol 3-phosphate + H2O => tetradecenoate + 2 H+ + Glycerol-3-phosphate | cytosol | 3.1.1.5 | OKZ59569.1 | -
Phosphatidylglycerol synthase (n-C18:0) | Glycerol-3-phosphate + CDP-1,2-dioctadecanoylglycerol <=> Phosphatidylglycerophosphate dioctadecanoyl + CMP | cytosol | 2.7.8.5 | OKZ59769.1 or OKZ59991.1 | -
phosphatidylglycerol phosphate phosphatase (n-C18:0) | H2O + Phosphatidylglycerophosphate dioctadecanoyl => Phosphate + H+ + Phosphatidylglycerol dioctadecanoyl | cytosol | 3.1.3.27 | - | -
stearoyl-cardiolipin synthase | 2 Phosphatidylglycerol dioctadecanoyl => Glycerol + Stearoylcardiolipin (B. subtilis) | cytosol | - | - | -
Lysophospholipase L2 (2-acylglycerophosphotidate, n-C16:0) | 2-hexadecanoyl-sn-glycerol 3-phosphate + H2O <=> 2 H+ + Glycerol-3-phosphate + Palmitate | cytosol | 3.1.1.5 | OKZ59569.1 | -
Phosphatidylglycerol synthase (n-C14:1) | Glycerol-3-phosphate + CDP-1,2-ditetradec-7-enoylglycerol <=> Phosphatidylglycerophosphate ditetradec-7-enoyl + CMP | cytosol | 2.7.8.5 | OKZ59769.1 or OKZ59991.1 | -
Lysophospholipase L2 (2-acylglycerophosphotidate, n-C14:0) | 2-tetradecanoyl-sn-glycerol 3-phosphate + H2O <=> 2 H+ + Glycerol-3-phosphate + Myristic acid | cytosol | 3.1.1.5 | OKZ59569.1 | -
anteisoheptadecanoyl-CDPdiacylglycerol:sn-glycerol-3-phosphate 3-phosphatidyltransferase | Glycerol-3-phosphate + CDP-1,2-dianteisoheptadecanoylglycerol <=> Dianteisoheptadecanoylphosphatidylglycerophosphate + CMP | cytosol | 2.7.8.5 | OKZ59769.1 or OKZ59991.1 | -
Phosphatidylglycerol synthase (n-C14:0) | CDP-1,2-ditetradecanoylglycerol + Glycerol-3-phosphate <=> Phosphatidylglycerophosphate ditetradecanoyl + CMP | cytosol | 2.7.8.5 | OKZ59769.1 or OKZ59991.1 | -
isoheptadecanoyl-CDPdiacylglycerol:sn-glycerol-3-phosphate 3-phosphatidyltransferase | CDP-1,2-diisoheptadecanoylglycerol + Glycerol-3-phosphate <=> Diisoheptadecanoylphosphatidylglycerophosphate + CMP | cytosol | 2.7.8.5 | OKZ59769.1 or OKZ59991.1 | -
glycerol-3-phosphate acyltransferase (C16:0) | Palmitoyl-ACP + 2 H+ + Glycerol-3-phosphate => ACP + 1-hexadecanoyl-sn-glycerol 3-phosphate | cytosol | 2.3.1.15 | OKZ60941.1 | -
Lysophospholipase L1 (2-acylglycerophosphotidate, n-C16:1) (periplasm) | 1-hexadec-9-enoyl-sn-glycerol 3-phosphate + H2O <=> 2 H+ + Glycerol-3-phosphate + hexadecenoate | cytosol | 3.1.1.5 | OKZ59569.1 | -
isotetradecanoyl-CDPdiacylglycerol:sn-glycerol-3-phosphate 3-phosphatidyltransferase | Glycerol-3-phosphate + CDP-1,2-diisotetradecanoylglycerol <=> Diisotetradecanoylphosphatidylglycerophosphate + CMP | cytosol | 2.7.8.5 | OKZ59769.1 or OKZ59991.1 | -
Lysophospholipase L1 (2-acylglycerophosphotidate, n-C14:0) (periplasm) | H2O + 1-tetradecanoyl-sn-glycerol 3-phosphate <=> H+ + Glycerol-3-phosphate + Myristic acid | cytosol | 3.1.1.5 | OKZ59569.1 | -
Phosphatidylglycerol synthase (n-C12:0) | Glycerol-3-phosphate + CDP-1,2-didodecanoylglycerol <=> Phosphatidylglycerophosphate didodecanoyl + CMP | cytosol | 2.7.8.5 | OKZ59769.1 or OKZ59991.1 | -
Phosphatidylglycerol synthase (n-C16:1) | Glycerol-3-phosphate + CDP-1,2-dihexadec-9-enoylglycerol <=> Phosphatidylglycerophosphate dihexadec-9-enoyl + CMP | cytosol | 2.7.8.5 | OKZ59769.1 or OKZ59991.1 | -
Lysophospholipase L2 (2-acylglycerophosphoethanolamine, n-C14:0) | 2-Acyl-sn-glycero-3-phosphoethanolamine tetradecanoyl + H2O <=> Myristic acid + H+ + Glycerophosphoethanolamine | cytosol | 3.1.1.5 | OKZ59569.1 | -
Lysophospholipase L2 (2-acylglycerophosphoethanolamine, n-C18:1) | 2-Acyl-sn-glycero-3-phosphoethanolamine octadec-11-enoyl + H2O <=> H+ + Glycerophosphoethanolamine + octadecenoate | cytosol | 3.1.1.5 | OKZ59569.1 | -
Lysophospholipase L2 (2-acylglycerophosphoethanolamine, n-C18:0) | 2-Acyl-sn-glycero-3-phosphoethanolamine (n-C18:0) + H2O <=> H+ + Glycerophosphoethanolamine + ocdca | cytosol | 3.1.1.5 | OKZ59569.1 | -
Lysophospholipase L1 (2-acylglycerophosphoethanolamine, n-C14:0) (periplasm) | 1-Acyl-sn-glycero-3-phosphoethanolamine tetradecanoyl + H2O <=> H+ + Glycerophosphoethanolamine + Myristic acid | cytosol | 3.1.1.5 | OKZ59569.1 | -
Lysophospholipase L1 (2-acylglycerophosphoethanolamine, n-C12:0) (periplasm) | 1-Acyl-sn-glycero-3-phosphoethanolamine dodecanoyl + H2O <=> H+ + Glycerophosphoethanolamine + ddca | cytosol | 3.1.1.5 | OKZ59569.1 | -
Lysophospholipase L1 (2-acylglycerophosphoethanolamine, n-C16:0) (periplasm) | 1-Acyl-sn-glycero-3-phosphoethanolamine hexadecanoyl + H2O <=> H+ + Palmitate + Glycerophosphoethanolamine | cytosol | 3.1.1.5 | OKZ59569.1 | -
Lysophospholipase L1 (2-acylglycerophosphoglycerol, n-C16:0) (periplasm) | 1-Acyl-sn-glycero-3-phosphoglycerol hexadecanoyl + H2O <=> H+ + Palmitate + Glycerophosphoglycerol | cytosol | 3.1.1.5 | OKZ59569.1 | -
Lysophospholipase L2 (2-acylglycerophosphoglycerol, n-C16:0) | 2-Acyl-sn-glycero-3-phosphoglycerol hexadecanoyl + H2O <=> H+ + Palmitate + Glycerophosphoglycerol | cytosol | 3.1.1.5 | OKZ59569.1 | -
Lysophospholipase L1 (2-acylglycerophosphoglycerol, n-C16:1) (periplasm) | 1-Acyl-sn-glycero-3-phosphoglycerol hexadec-9-enoyl + H2O <=> Glycerophosphoglycerol + H+ + hexadecenoate | cytosol | 3.1.1.5 | OKZ59569.1 | -
Lysophospholipase L2 (2-acylglycerophosphoglycerol, n-C12:0) | 2-Acyl-sn-glycero-3-phosphoglycerol dodecanoyl + H2O <=> H+ + ddca + Glycerophosphoglycerol | cytosol | 3.1.1.5 | OKZ59569.1 | -
Lysophospholipase L1 (2-acylglycerophosphoglycerol, n-C12:0) (periplasm) | 1-Acyl-sn-glycero-3-phosphoglycerol dodecanoyl + H2O <=> H+ + ddca + Glycerophosphoglycerol | cytosol | 3.1.1.5 | OKZ59569.1 | -
Lysophospholipase L1 (2-acylglycerophosphoglycerol, n-C18:0) (periplasm) | 1-Acyl-sn-glycero-3-phosphoglycerol octadecanoyl + H2O <=> H+ + ocdca + Glycerophosphoglycerol | cytosol | 3.1.1.5 | OKZ59569.1 | -
Lysophospholipase L2 (2-acylglycerophosphoglycerol, n-C18:0) | 2-Acyl-sn-glycero-3-phosphoglycerol octadecanoyl + H2O <=> H+ + ocdca + Glycerophosphoglycerol | cytosol | 3.1.1.5 | OKZ59569.1 | -
Lysophospholipase L1 (2-acylglycerophosphoglycerol, n-C14:1) (periplasm) | 1-Acyl-sn-glycero-3-phosphoglycerol tetradec-7-enoyl + H2O <=> H+ + Glycerophosphoglycerol + tetradecenoate | cytosol | 3.1.1.5 | OKZ59569.1 | -
Lysophospholipase L2 (2-acylglycerophosphoglycerol, n-C14:0) | 2-Acyl-sn-glycero-3-phosphoglycerol tetradecanoyl + H2O <=> H+ + Glycerophosphoglycerol + Myristic acid | cytosol | 3.1.1.5 | OKZ59569.1 | -
Lysophospholipase L2 (2-acylglycerophosphoglycerol, n-C18:1) | 2-Acyl-sn-glycero-3-phosphoglycerol octadec-11-enoyl + H2O <=> H+ + Glycerophosphoglycerol + octadecenoate | cytosol | 3.1.1.5 | OKZ59569.1 | -
Lysophospholipase L1 (2-acylglycerophosphoglycerol, n-C14:0) (periplasm) | 1-Acyl-sn-glycero-3-phosphoglycerol tetradecanoyl + H2O <=> H+ + Glycerophosphoglycerol + Myristic acid | cytosol | 3.1.1.5 | OKZ59569.1 | -
Lysophospholipase L1 (2-acylglycerophosphoglycerol, n-C18:1) (periplasm) | 1-Acyl-sn-glycero-3-phosphoglycerol octadec-11-enoyl + H2O <=> H+ + Glycerophosphoglycerol + octadecenoate | cytosol | 3.1.1.5 | OKZ59569.1 | -
Lysophospholipase L2 (2-acylglycerophosphoglycerol, n-C16:1) | 2-Acyl-sn-glycero-3-phosphoglycerol hexadec-9-enoyl + H2O <=> H+ + Glycerophosphoglycerol + hexadecenoate | cytosol | 3.1.1.5 | OKZ59569.1 | -
fatty-acid--CoA ligase (hexadecenoate), peroxisomal | ATP + CoA + hexadecenoate => Hexadecenoyl-CoA + PPi + AMP | cytosol | - | OKZ60748.1 or OKZ60380.1 or OKZ60391.1 | -
Lysophospholipase L2 (2-acylglycerophosphoethanolamine, n-C16:1) | 2-Acyl-sn-glycero-3-phosphoethanolamine hexadec-9-enoyl + H2O <=> H+ + Glycerophosphoethanolamine + hexadecenoate | cytosol | 3.1.1.5 | OKZ59569.1 | -
Lysophospholipase L1 (2-acylglycerophosphoethanolamine, n-C14:1) (periplasm) | 1-Acyl-sn-glycero-3-phosphoethanolamine tetradec-7-enoyl + H2O <=> H+ + Glycerophosphoethanolamine + tetradecenoate | cytosol | 3.1.1.5 | OKZ59569.1 | -
fatty-acid--CoA ligase (octadecenoate) | ATP + CoA + octadecenoate => Octadecenoyl-CoA + PPi + AMP | cytosol | - | OKZ60748.1 or OKZ60380.1 or OKZ60391.1 | -
anteisopentadecanoyl-UDP-glucosyltransferase (monoglucosyl) | 1,2-Dianteisopentadecanoyl-sn-glycerol + UDP-glucose <=> UDP + Monoglucosyl-1,2 dianteisopentadecanoylglycerol | cytosol | - | OKZ60496.1 | -
anteisopentadecanoyl-UDP-glucosyltransferase (diglucosyl) | UDP-glucose + Monoglucosyl-1,2 dianteisopentadecanoylglycerol <=> Diglucosyl-1,2 dianteisopentadecanoylglycerol + UDP | cytosol | - | OKZ60496.1 | -
1-tetradecanoyl-sn-glycerol 3-phosphate O-acyltransferase (n-C14:0) | Myristoyl-ACP + 1-tetradecanoyl-sn-glycerol 3-phosphate + H+ => ACP + 1,2-ditetradecanoyl-sn-glycerol 3-phosphate | cytosol | 2.3.1.51 | OKZ60564.1 | -
CDP-diacylglycerol synthetase (n-C14:0) | CTP + 1,2-ditetradecanoyl-sn-glycerol 3-phosphate => PPi + H+ + CDP-1,2-ditetradecanoylglycerol | cytosol | 2.7.7.41 | OKZ60376.1 | -
12-methyl-3-hydroxy-tetra-decanoyl-ACP hydro-lyase | 12-methyl-3-hydroxy-tetra-decanoyl-ACP <=> 12-methyl-trans-tetra-dec-2-enoyl-ACP + H2O | cytosol | 4.2.1.0 | OKZ60601.1 | -
diacylglycerol kinase (n-C14:1) | 1,2-Diacyl-sn-glycerol ditetradec-7-enoyl + ATP => 1,2-ditetradec-7-enoyl-sn-glycerol 3-phosphate + ADP | cytosol | 2.7.1.107 | OKZ59685.1 | -
CDP-diacylglycerol synthetase (n-C14:1) | CTP + 1,2-ditetradec-7-enoyl-sn-glycerol 3-phosphate => CDP-1,2-ditetradec-7-enoylglycerol + PPi + H+ | cytosol | 2.7.7.41 | OKZ60376.1 | -
anteisoheptadecanoyl-Diacylglycerol kinase | 1,2-Dianteisoheptadecanoyl-sn-glycerol + ATP <=> 1,2-dianteisoheptadecanoyl-sn-glycerol 3-phosphate + ADP | cytosol | 2.7.1.107 | OKZ59685.1 | -
anteisoheptadecanoyl-phosphatidate cytidylyltransferase | CTP + 1,2-dianteisoheptadecanoyl-sn-glycerol 3-phosphate => CDP-1,2-dianteisoheptadecanoylglycerol + PPi + H+ | cytosol | 2.7.7.41 | OKZ60376.1 | -
biotin-carboxyl-carrier-protein:carbon-dioxide ligase (ADP-forming) | H2CO3 + Holo-[carboxylase] + ATP => Carboxybiotin-carboxyl-carrier protein + ADP + Phosphate + H+ | cytosol | 6.3.4.14 | OKZ60600.1 and OKZ60602.1 | -
7-methyl-3-hydroxy-octanoyl-ACP hydro-lyase | 7-methyl-3-hydroxy-octanoyl-ACP <=> 7-methyl-trans-oct-2-enoyl-ACP + H2O | cytosol | 4.2.1.0 | OKZ60601.1 | -